Lysine metabolism in Pseudomonas stutzeri DSM 10701
Subsystem of AGORA2 Pseudomonas stutzeri DSM 10701, a genome-scale metabolic model of Pseudomonas stutzeri DSM 10701, version 2.01. It holds 9 reactions and 10 genes.
Reactions are grouped by the subsystem they have in other AGORA2 strains.

1. 4-hydroxy-tetrahydrodipicolinate synthase
   L-Aspartate 4-semialdehyde + Pyruvate <=> 4-hydroxy-tetrahydrodipicolinate + H2O + H+  (cytoplasm)
   Genes: 1123519.7.1491.peg

2. 4-hydroxy-tetrahydrodipicolinate reductase
   4-hydroxy-tetrahydrodipicolinate + H+ + NADH <=> H2O + NAD+ + 2,3,4,5-Tetrahydrodipicolinate  (cytoplasm)
   Genes: 1123519.7.3112.peg or 1123519.7.3301.peg

3. tetrahydrodipicolinate succinylase, EC 2.3.1.117
   H2O + Succinyl-CoA + 2,3,4,5-Tetrahydrodipicolinate => CoA + N-Succinyl-2-L-amino-6-oxoheptanedioate  (cytoplasm)
   Genes: 1123519.7.1444.peg
   MetaNetX MNXR5036

4. succinyldiaminopimelate transaminase, EC 2.6.1.17
   2-Oxoglutarate + N-Succinyl-LL-2,6-diaminoheptanedioate <=> L-glutamate + N-Succinyl-2-L-amino-6-oxoheptanedioate  (cytoplasm)
   Genes: 1123519.7.1449_9.peg
   MetaNetX MNXR32377

5. N-acetyl-L,L-diaminopimelate deacetylase, EC 3.5.1.47
   H2O + N6-Acetyl-LL-2,6-diaminoheptanedioate <=> LL-2,6-Diaminoheptanedioate + Acetate  (cytoplasm)
   Genes: 1123519.7.497_17.peg
   MetaNetX MNXR6536

6. diaminopimelate epimerase, EC 5.1.1.7
   LL-2,6-Diaminoheptanedioate <=> meso-2,6-Diaminoheptanedioate  (cytoplasm)
   Genes: 1123519.7.2620.peg
   MetaNetX MNXR1432

7. diaminopimelate decarboxylase, EC 4.1.1.20
   meso-2,6-Diaminoheptanedioate + H+ => CO2 + L-lysine  (cytoplasm)
   Genes: 1123519.7.3042_22.peg
   MetaNetX MNXR1430

8. lysine decarboxylase, EC 4.1.1.18
   H+ + L-lysine => 1,5-Diaminopentane + CO2  (cytoplasm)
   Genes: PSJM300_RS10275
   MetaNetX MNXR3346

9. succinyl-diaminopimelate desuccinylase, EC 3.5.1.18
   H2O + N-Succinyl-LL-2,6-diaminoheptanedioate => LL-2,6-Diaminoheptanedioate + Succinate  (cytoplasm)
   Genes: 1123519.7.1439.peg
   MetaNetX MNXR4792